Path2Models BMID000000141247: Lysine biosynthesis
Organism: Cupriavidus necator (strain ATCC 17699 / H16 / DSM 428 / Stanier 337)
18 reactions and 39 genes.
The model assigns no subsystems; reactions are grouped by the KEGG pathway of their KEGG reaction, so a group may be only a fragment of its pathway. Arrows are two-way because the pipeline did not curate directions.

1. ATP:L-aspartate 4-phosphotransferase (MNXR861_i), EC 2.7.2.4
   ATP + L-aspartate(1-) <=> 4-phosphonato-L-aspartic acid(2-) + ADP  (intracellular)
   Genes: H16_A1225 or MetaCyc_GJUJ_1222_MONOMER

2. L-Aspartate-4-semialdehyde:NADP+ oxidoreductase (phosphorylating) (MNXR832_i), EC 1.2.1.11
   H(+) + 4-phosphonato-L-aspartic acid(2-) + NADPH <=> L-aspartate 4-semialdehyde + NADP(+) + phosphate  (intracellular)
   Genes: H16_A2618 or MetaCyc_GJUJ_2585_MONOMER

3. L-Homoserine:NAD+ oxidoreductase (MNXR3044_i), EC 1.1.1.3
   H(+) + NADH(2-) + L-aspartate 4-semialdehyde <=> L-homoserine zwitterion + NAD(+)  (intracellular)
   Genes: H16_A2266

4. L-homoserine:NADP+ oxidoreductase (MNXR3045_i), EC 1.1.1.3
   H(+) + L-aspartate 4-semialdehyde + NADPH <=> L-homoserine zwitterion + NADP(+)  (intracellular)
   Genes: H16_A2266 or MetaCyc_GJUJ_2234_MONOMER

5. 2,3,4,5-Tetrahydrodipicolinate:NADP+ oxidoreductase (MNXR1556_i), EC 1.3.1.26
   H(+) + NADPH + (S)-2,3-dihydrodipicolinate <=> (S)-2,3,4,5-tetrahydrodipicolinate(2-) + NADP(+)  (intracellular)
   Genes: H16_A3141 or H16_A3348 or MetaCyc_GJUJ_3312_MONOMER or MetaCyc_GJUJ_3105_MONOMER

6. N6-(L-1,3-Dicarboxypropyl)-L-lysine:NADP+ oxidoreductase (MNXR32358_i), EC 1.5.1.10, 1.5.1.9
   H2O + L-saccharopine + NADP(+) <=> H(+) + allysine zwitterion + NADPH + L-glutamate  (intracellular)
   Genes: MetaCyc_GJUJ_3310_MONOMER

7. N-Succinyl-L-2,6-diaminoheptanedioate:2-oxoglutarate amino-transferase (MNXR32377_i), EC 2.6.1.17
   L-2-succinylamino-6-oxoheptanedioate(3-) + L-glutamate <=> N-(3-carboxylatopropionyl)-LL-2,6-diaminopimelate(2-) + 2-oxoglutarate  (intracellular)
   Genes: H16_A2065 or H16_A3025 or MetaCyc_GJUJ_2033_MONOMER or MetaCyc_GJUJ_2989_MONOMER

8. L-2-aminoadipate:2-oxoglutarate aminotransferase (MNXR30562_i), EC 2.6.1.39
   2-oxoglutarate + L-2-aminoadipate <=> 2-oxoadipate(2-) + L-glutamate  (intracellular)
   Genes: H16_A2662

9. N-Succinyl-LL-2,6-diaminoheptanedioate amidohydrolase (MNXR4792_i), EC 3.5.1.18
   succinate(2-) + (2S,6S)-2,6-diaminopimelic acid dizwitterion <=> N-(3-carboxylatopropionyl)-LL-2,6-diaminopimelate(2-) + H2O  (intracellular)
   Genes: H16_A2069 or MetaCyc_GJUJ_2037_MONOMER

10. 2,3,4,5-Tetrahydrodipicolinate:NAD+ oxidoreductase (MNXR15595_i), EC 1.3.1.26
   H(+) + NADH(2-) + (S)-2,3-dihydrodipicolinate <=> (S)-2,3,4,5-tetrahydrodipicolinate(2-) + NAD(+)  (intracellular)
   Genes: H16_A3141 or H16_A3348

11. Succinyl-CoA:2,3,4,5-tetrahydropyridine-2,6-dicarboxylate N-succinyltransferase (MNXR5036_i), EC 2.3.1.117
   H2O + (S)-2,3,4,5-tetrahydrodipicolinate(2-) + succinyl-CoA(5-) <=> CoA + L-2-succinylamino-6-oxoheptanedioate(3-)  (intracellular)
   Genes: H16_A2066

12. R04336 (MNXR15641_i), EC 3.5.99.-
   H(+) + H2O + (S)-2,3,4,5-tetrahydrodipicolinate(2-) <=> (S)-2-amino-6-oxopimelate  (intracellular)

13. L-aspartate-4-semialdehyde hydro-lyase [adding pyruvate and cyclizing; (2S,4S)-4-hydroxy-2,3,4,5-tetrahydrodipicolinate-forming] (MNXR61396_i), EC 4.3.3.-, 4.3.3.7
   pyruvate + L-aspartate 4-semialdehyde <=> H(+) + H2O + (4S)-4-hydroxy-2,3,4,5-tetrahydro-(2S)-dipicolinate  (intracellular)
   Genes: H16_A1204 or H16_B0213 or H16_B0891 or H16_B1831 or MetaCyc_GJUJ_3924_MONOMER or MetaCyc_GJUJ_4598_MONOMER or MetaCyc_GJUJ_5531_MONOMER or MetaCyc_GJUJ_1201_MONOMER

14. UDP-N-acetylmuramoyl-L-alanyl-D-glutamyl-meso-2,6-diaminoheptanedioate:D-alanyl-D-alanine ligase(ADP-forming) (MNXR5251_i), EC 6.3.2.10, 6.3.2.15
   H(+) + UDP-N-acetylmuramoyl-L-alanyl-D-glutamyl-6-carboxy-L-lysyl-D-alanyl-D-alanine + ADP + phosphate <=> UDP-N-acetylmuramoyl-L-alanyl-D-gamma-glutamyl-meso-2,6-diaminoheptanedioate(4-) + ATP + D-alanyl-D-alanine  (intracellular)
   Genes: H16_A3277 or MetaCyc_GJUJ_3241_MONOMER

15. UDP-N-acetylmuramoyl-L-alanyl-D-glutamate:(L)-meso-2,6-diaminoheptanedioate gamma-ligase (ADP-forming) (MNXR5186_i), EC 6.3.2.13
   H(+) + UDP-N-acetylmuramoyl-L-alanyl-D-gamma-glutamyl-meso-2,6-diaminoheptanedioate(4-) + ADP + phosphate <=> ATP + meso-2,6-diaminopimelic acid dizwitterion + UDP-N-acetylmuramoyl-L-alanyl-D-glutamate(4-)  (intracellular)
   Genes: H16_A3278 or MetaCyc_GJUJ_3242_MONOMER

16. LL-2,6-Diaminoheptanedioate 2-epimerase (MNXR1432_i), EC 5.1.1.7
   (2S,6S)-2,6-diaminopimelic acid dizwitterion <=> meso-2,6-diaminopimelic acid dizwitterion  (intracellular)
   Genes: H16_A0227 or MetaCyc_GJUJ_227_MONOMER

17. meso-2,6-diaminoheptanedioate carboxy-lyase (L-lysine-forming) (MNXR1430_i), EC 4.1.1.20
   H(+) + meso-2,6-diaminopimelic acid dizwitterion <=> CO(2) + L-lysinium(1+)  (intracellular)
   Genes: H16_A3443 or PHG121 or MetaCyc_GJUJ_6397_MONOMER or MetaCyc_GJUJ_3407_MONOMER

18. 2-Hydroxybutane-1,2,4-tricarboxylate hydro-lyase (MNXR3441_i), EC 4.2.1.114, 4.2.1.36, 4.2.1.79
   H2O + but-1-ene-1,2,4-tricarboxylate <=> (2R)-homocitrate  (intracellular)
   Genes: H16_A1907 or H16_A2638

Genes: H16_A1225, MetaCyc_GJUJ_1222_MONOMER, H16_A2618, MetaCyc_GJUJ_2585_MONOMER, H16_A2266, MetaCyc_GJUJ_2234_MONOMER, H16_A3277, MetaCyc_GJUJ_3241_MONOMER, H16_A1204, H16_B0213, H16_B0891, H16_B1831, MetaCyc_GJUJ_3924_MONOMER, MetaCyc_GJUJ_4598_MONOMER, MetaCyc_GJUJ_5531_MONOMER, MetaCyc_GJUJ_1201_MONOMER, H16_A3141, H16_A3348, MetaCyc_GJUJ_3312_MONOMER, MetaCyc_GJUJ_3105_MONOMER, H16_A2066, H16_A2065, H16_A3025, MetaCyc_GJUJ_2033_MONOMER, MetaCyc_GJUJ_2989_MONOMER, H16_A2069, MetaCyc_GJUJ_2037_MONOMER, H16_A0227, MetaCyc_GJUJ_227_MONOMER, H16_A3443, PHG121, MetaCyc_GJUJ_6397_MONOMER, MetaCyc_GJUJ_3407_MONOMER, H16_A2662, H16_A3278, MetaCyc_GJUJ_3242_MONOMER, H16_A1907, H16_A2638, MetaCyc_GJUJ_3310_MONOMER